One subsystem of BiGG (Jingyi-Cai/OptME), a genome-scale metabolic model of an organism or community that the file does not name: 326 reactions (part 3 of 3).
The model file names no subsystems; reactions are grouped by the subsystem or pathway that their identifiers have in BiGG, VMH, KEGG or MetaCyc, so a group may be only a fragment of its pathway.

reaction | equation | compartment | EC | gene rule | PMID
Phospholipid: diacylglycerol acyltransferase (18:1(9Z)) | 1,2-Diacyl-sn-glycerol (1-hexadecanoyl,2-(11Z)-octadecenoyl, 16:0/18:1(11Z)) + 1-octadecanoyl,2-(9Z)-octadecenoyl-sn-glycerol 3-phosphate => 1-octadecanoyl-sn-glycerol 3-phosphate + Triacylglycerol (16:0/18:1(11Z)/18:1(9Z)) | cytosol | - | - | -
Phospholipid: diacylglycerol acyltransferase (18:1(9Z)) | 1,2-Diacyl-sn-glycerol (1-octadecanoyl,2-(9Z)-octadecenoyl, 18:0/18:1(9Z)) + 1-octadecanoyl,2-(9Z)-octadecenoyl-sn-glycerol 3-phosphate => 1-octadecanoyl-sn-glycerol 3-phosphate + Triacylglycerol (18:0/18:1(9Z)/18:1(9Z)) | cytosol | - | - | -
Phosphatidate phosphatase (18:0/18:1(9Z)) | H2O + 1-octadecanoyl,2-(9Z)-octadecenoyl-sn-glycerol 3-phosphate => 1,2-Diacyl-sn-glycerol (1-octadecanoyl,2-(9Z)-octadecenoyl, 18:0/18:1(9Z)) + Phosphate | cytosol | - | - | -
Acyl-CoA: diacylglycerol acyltransferase (18:0) | 1,2-Diacyl-sn-glycerol (1-octadecanoyl,2-(9Z)-octadecenoyl, 18:0/18:1(9Z)) + Octadecanoyl-coa => CoA + Triacylglycerol (18:0/18:1(9Z)/18:0) | cytosol | - | - | -
Triacylglycerol acylhydrolase (18:0/18:1(9Z)/18:0) | H2O + Triacylglycerol (18:0/18:1(9Z)/18:0) => 1,2-Diacyl-sn-glycerol (1-octadecanoyl,2-(9Z)-octadecenoyl, 18:0/18:1(9Z)) + H+ + Octadecanoate (n-C18:0) | cytosol | - | - | -
Diacylglycerol kinase (18:0/18:1(9Z)) | 1,2-Diacyl-sn-glycerol (1-octadecanoyl,2-(9Z)-octadecenoyl, 18:0/18:1(9Z)) + ATP => ADP + H+ + 1-octadecanoyl,2-(9Z)-octadecenoyl-sn-glycerol 3-phosphate | cytosol | - | - | -
Phospholipid: diacylglycerol acyltransferase (18:1(9Z)) | 1,2-Diacyl-sn-glycerol (1-hexadecanoyl,2-(9Z)-octadecenoyl, 16:0/18:1(9Z)) + 1-octadecanoyl,2-(9Z)-octadecenoyl-sn-glycerol 3-phosphate => 1-octadecanoyl-sn-glycerol 3-phosphate + Triacylglycerol (16:0/18:1(9Z)/18:1(9Z)) | cytosol | - | - | -
Phospholipid: diacylglycerol acyltransferase (18:1(9Z)) | 1,2-Diacyl-sn-glycerol (1-(11Z)-octadecenoyl,2-(9Z)-octadecenoyl, 18:1(11Z)/18:1(9Z)) + 1-octadecanoyl,2-(9Z)-octadecenoyl-sn-glycerol 3-phosphate => 1-octadecanoyl-sn-glycerol 3-phosphate + Triacylglycerol (18:1(11Z)/18:1(9Z)/18:1(9Z)) | cytosol | - | - | -
Phospholipid: diacylglycerol acyltransferase (18:1(9Z)) | 1,2-Diacyl-sn-glycerol (1-(9Z)-octadecenoyl,2-(11Z)-octadecenoyl, 18:1(9Z)/18:1(11Z)) + 1-octadecanoyl,2-(9Z)-octadecenoyl-sn-glycerol 3-phosphate => 1-octadecanoyl-sn-glycerol 3-phosphate + Triacylglycerol (18:1(9Z)/18:1(11Z)/18:1(9Z)) | cytosol | - | - | -
Phospholipid: diacylglycerol acyltransferase (18:1(9Z)) | 1,2-Diacyl-sn-glycerol (1,2-di-(9Z)-octadecenoyl, 18:1(9Z)/18:1(9Z)) + 1-octadecanoyl,2-(9Z)-octadecenoyl-sn-glycerol 3-phosphate => 1-octadecanoyl-sn-glycerol 3-phosphate + Triacylglycerol (18:1(9Z)/18:1(9Z)/18:1(9Z)) | cytosol | - | - | -
Phospholipid: diacylglycerol acyltransferase (16:0) | 1,2-Diacyl-sn-glycerol (1-octadecanoyl,2-(9Z)-octadecenoyl, 18:0/18:1(9Z)) + 1-(11Z)-octadecenoyl,2-hexadecanoyl-sn-glycerol 3-phosphate => 1-octadec-11-enoyl-sn-glycerol 3-phosphate + Triacylglycerol (18:0/18:1(9Z)/16:0) | cytosol | - | - | -
Phospholipid: diacylglycerol acyltransferase (16:0) | 1,2-Diacyl-sn-glycerol (1-octadecanoyl,2-(9Z)-octadecenoyl, 18:0/18:1(9Z)) + 1-(9Z)-octadecenoyl,2-hexadecanoyl-sn-glycerol 3-phosphate => 1-octadec-9-enoyl-sn-glycerol 3-phosphate + Triacylglycerol (18:0/18:1(9Z)/16:0) | cytosol | - | - | -
Phospholipid: diacylglycerol acyltransferase (18:1(11Z)) | 1,2-Diacyl-sn-glycerol (1-octadecanoyl,2-(9Z)-octadecenoyl, 18:0/18:1(9Z)) + 1-hexadecanoyl,2-(11Z)-octadecenoyl-sn-glycerol 3-phosphate => 1-hexadecanoyl-sn-glycerol 3-phosphate + Triacylglycerol (18:0/18:1(9Z)/18:1(11Z)) | cytosol | - | - | -
Phospholipid: diacylglycerol acyltransferase (18:1(11Z)) | 1,2-Diacyl-sn-glycerol (1-octadecanoyl,2-(9Z)-octadecenoyl, 18:0/18:1(9Z)) + 1-(11Z)-octadecenoyl,2-(11Z)-octadecenoyl-sn-glycerol 3-phosphate => 1-octadec-11-enoyl-sn-glycerol 3-phosphate + Triacylglycerol (18:0/18:1(9Z)/18:1(11Z)) | cytosol | - | - | -
Phospholipid: diacylglycerol acyltransferase (18:1(11Z)) | 1,2-Diacyl-sn-glycerol (1-octadecanoyl,2-(9Z)-octadecenoyl, 18:0/18:1(9Z)) + 1-(9Z)-octadecenoyl,2-(11Z)-octadecenoyl-sn-glycerol 3-phosphate => 1-octadec-9-enoyl-sn-glycerol 3-phosphate + Triacylglycerol (18:0/18:1(9Z)/18:1(11Z)) | cytosol | - | - | -
Phospholipid: diacylglycerol acyltransferase (18:1(9Z)) | 1,2-Diacyl-sn-glycerol (1-octadecanoyl,2-(9Z)-octadecenoyl, 18:0/18:1(9Z)) + 1-hexadecanoyl,2-(9Z)-octadecenoyl-sn-glycerol 3-phosphate => 1-hexadecanoyl-sn-glycerol 3-phosphate + Triacylglycerol (18:0/18:1(9Z)/18:1(9Z)) | cytosol | - | - | -
Phospholipid: diacylglycerol acyltransferase (18:1(9Z)) | 1,2-Diacyl-sn-glycerol (1-octadecanoyl,2-(9Z)-octadecenoyl, 18:0/18:1(9Z)) + 1-(11Z)-octadecenoyl,2-(9Z)-octadecenoyl-sn-glycerol 3-phosphate => 1-octadec-11-enoyl-sn-glycerol 3-phosphate + Triacylglycerol (18:0/18:1(9Z)/18:1(9Z)) | cytosol | - | - | -
Phospholipid: diacylglycerol acyltransferase (18:1(9Z)) | 1,2-Diacyl-sn-glycerol (1,2-di-(11Z)-octadecenoyl, 18:1(11Z)/18:1(11Z)) + 1,2-di-(9Z)-octadecenoyl-sn-glycerol 3-phosphate => 1-octadec-9-enoyl-sn-glycerol 3-phosphate + Triacylglycerol (18:1(11Z)/18:1(11Z)/18:1(9Z)) | cytosol | - | - | -
Acyl-CoA: diacylglycerol acyltransferase (18:1(11Z)) | 1,2-Diacyl-sn-glycerol (1-(9Z)-octadecenoyl,2-(11Z)-octadecenoyl, 18:1(9Z)/18:1(11Z)) + (11Z)-octadecenoyl-coa => CoA + Triacylglycerol (18:1(9Z)/18:1(11Z)/18:1(11Z)) | cytosol | - | - | -
Triacylglycerol acylhydrolase (18:1(9Z)/18:1(11Z)/18:1(11Z)) | H2O + Triacylglycerol (18:1(9Z)/18:1(11Z)/18:1(11Z)) => 1,2-Diacyl-sn-glycerol (1-(9Z)-octadecenoyl,2-(11Z)-octadecenoyl, 18:1(9Z)/18:1(11Z)) + H+ + Octadecenoate (n-C18:1) | cytosol | - | - | -
Diacylglycerol kinase (18:1(9Z)/18:1(11Z)) | 1,2-Diacyl-sn-glycerol (1-(9Z)-octadecenoyl,2-(11Z)-octadecenoyl, 18:1(9Z)/18:1(11Z)) + ATP => ADP + H+ + 1-(9Z)-octadecenoyl,2-(11Z)-octadecenoyl-sn-glycerol 3-phosphate | cytosol | - | - | -
Phospholipid: diacylglycerol acyltransferase (18:1(11Z)) | 1,2-Diacyl-sn-glycerol (1-(9Z)-octadecenoyl,2-(11Z)-octadecenoyl, 18:1(9Z)/18:1(11Z)) + 1-(9Z)-octadecenoyl,2-(11Z)-octadecenoyl-sn-glycerol 3-phosphate => 1-octadec-9-enoyl-sn-glycerol 3-phosphate + Triacylglycerol (18:1(9Z)/18:1(11Z)/18:1(11Z)) | cytosol | - | - | -
Phosphatidate phosphatase (18:1(9Z)/18:1(11Z)) | H2O + 1-(9Z)-octadecenoyl,2-(11Z)-octadecenoyl-sn-glycerol 3-phosphate => 1,2-Diacyl-sn-glycerol (1-(9Z)-octadecenoyl,2-(11Z)-octadecenoyl, 18:1(9Z)/18:1(11Z)) + Phosphate | cytosol | - | - | -
Phospholipid: diacylglycerol acyltransferase (16:0) | 1,2-Diacyl-sn-glycerol (1-(9Z)-octadecenoyl,2-(11Z)-octadecenoyl, 18:1(9Z)/18:1(11Z)) + 1-(11Z)-octadecenoyl,2-hexadecanoyl-sn-glycerol 3-phosphate => 1-octadec-11-enoyl-sn-glycerol 3-phosphate + Triacylglycerol (18:1(9Z)/18:1(11Z)/16:0) | cytosol | - | - | -
Triacylglycerol acylhydrolase (18:1(9Z)/18:1(11Z)/16:0) | H2O + Triacylglycerol (18:1(9Z)/18:1(11Z)/16:0) => 1,2-Diacyl-sn-glycerol (1-(9Z)-octadecenoyl,2-(11Z)-octadecenoyl, 18:1(9Z)/18:1(11Z)) + H+ + Hexadecanoate (n-C16:0) | cytosol | - | - | -
Phospholipid: diacylglycerol acyltransferase (16:0) | 1,2-Diacyl-sn-glycerol (1-(9Z)-octadecenoyl,2-(11Z)-octadecenoyl, 18:1(9Z)/18:1(11Z)) + 1-(9Z)-octadecenoyl,2-hexadecanoyl-sn-glycerol 3-phosphate => 1-octadec-9-enoyl-sn-glycerol 3-phosphate + Triacylglycerol (18:1(9Z)/18:1(11Z)/16:0) | cytosol | - | - | -
Phospholipid: diacylglycerol acyltransferase (18:1(11Z)) | 1,2-Diacyl-sn-glycerol (1-(9Z)-octadecenoyl,2-(11Z)-octadecenoyl, 18:1(9Z)/18:1(11Z)) + 1-hexadecanoyl,2-(11Z)-octadecenoyl-sn-glycerol 3-phosphate => 1-hexadecanoyl-sn-glycerol 3-phosphate + Triacylglycerol (18:1(9Z)/18:1(11Z)/18:1(11Z)) | cytosol | - | - | -
Acyl-CoA: diacylglycerol acyltransferase (16:0) | 1,2-Diacyl-sn-glycerol (1-(9Z)-octadecenoyl,2-(11Z)-octadecenoyl, 18:1(9Z)/18:1(11Z)) + Palmitoyl-CoA (n-C16:0CoA) => CoA + Triacylglycerol (18:1(9Z)/18:1(11Z)/16:0) | cytosol | - | - | -
Acyl-CoA: diacylglycerol acyltransferase (18:1(9Z)) | 1,2-Diacyl-sn-glycerol (1-(9Z)-octadecenoyl,2-(11Z)-octadecenoyl, 18:1(9Z)/18:1(11Z)) + (9Z)-octadecenoyl-coa => CoA + Triacylglycerol (18:1(9Z)/18:1(11Z)/18:1(9Z)) | cytosol | - | - | -
Betaine lipid synthase (3-amino-3-carboxypropyltransferase) (18:1(9Z)/18:1(11Z)) | 1,2-Diacyl-sn-glycerol (1-(9Z)-octadecenoyl,2-(11Z)-octadecenoyl, 18:1(9Z)/18:1(11Z)) + S-Adenosyl-L-methionine => 5-Methylthioadenosine + Diacylglycerolhomoserine (18:1(9Z)/18:1(11Z)) + H+ | cytosol | - | - | -
Betaine lipid synthase (trimethylase) (18:1(9Z)/18:1(11Z)) | 3 S-Adenosyl-L-methionine + Diacylglycerolhomoserine (18:1(9Z)/18:1(11Z)) => 3 S-Adenosyl-L-homocysteine + Diacylglyceryl-N,N,N-trimethylhomoserine (18:1(9Z)/18:1(11Z)) + 3 H+ | cytosol | - | - | -
Oleate desaturase (18:2(9Z,12Z)/18:1(11Z)) | Diacylglyceryl-N,N,N-trimethylhomoserine (18:1(9Z)/18:1(11Z)) + 2 NADH + O2 => Diacylglyceryl-N,N,N-trimethylhomoserine (18:2(9Z,12Z)/18:1(11Z)) + 2 H2O + 2 NAD+ | cytosol | - | - | -
Linoleate desaturase (18:3(9Z,12Z,15Z)/18:1(11Z)) | Diacylglyceryl-N,N,N-trimethylhomoserine (18:2(9Z,12Z)/18:1(11Z)) + 2 NADH + O2 => Diacylglyceryl-N,N,N-trimethylhomoserine (18:3(9Z,12Z,15Z)/18:1(11Z)) + 2 H2O + 2 NAD+ | cytosol | - | - | -
Phospholipid: diacylglycerol acyltransferase (18:1(11Z)) | 1,2-Diacyl-sn-glycerol (1-(9Z)-octadecenoyl,2-(11Z)-octadecenoyl, 18:1(9Z)/18:1(11Z)) + 1-(11Z)-octadecenoyl,2-(11Z)-octadecenoyl-sn-glycerol 3-phosphate => 1-octadec-11-enoyl-sn-glycerol 3-phosphate + Triacylglycerol (18:1(9Z)/18:1(11Z)/18:1(11Z)) | cytosol | - | - | -
Phospholipid: diacylglycerol acyltransferase (18:1(11Z)) | 1,2-Diacyl-sn-glycerol (1-hexadecanoyl,2-(11Z)-octadecenoyl, 16:0/18:1(11Z)) + 1-(9Z)-octadecenoyl,2-(11Z)-octadecenoyl-sn-glycerol 3-phosphate => 1-octadec-9-enoyl-sn-glycerol 3-phosphate + Triacylglycerol (16:0/18:1(11Z)/18:1(11Z)) | cytosol | - | - | -
Phospholipid: diacylglycerol acyltransferase (18:1(11Z)) | 1,2-Diacyl-sn-glycerol (1-hexadecanoyl,2-(9Z)-octadecenoyl, 16:0/18:1(9Z)) + 1-(9Z)-octadecenoyl,2-(11Z)-octadecenoyl-sn-glycerol 3-phosphate => 1-octadec-9-enoyl-sn-glycerol 3-phosphate + Triacylglycerol (16:0/18:1(9Z)/18:1(11Z)) | cytosol | - | - | -
Phospholipid: diacylglycerol acyltransferase (18:1(9Z)) | 1,2-Diacyl-sn-glycerol (1-(11Z)-octadecenoyl,2-(9Z)-octadecenoyl, 18:1(11Z)/18:1(9Z)) + 1-hexadecanoyl,2-(9Z)-octadecenoyl-sn-glycerol 3-phosphate => 1-hexadecanoyl-sn-glycerol 3-phosphate + Triacylglycerol (18:1(11Z)/18:1(9Z)/18:1(9Z)) | cytosol | - | - | -
Phospholipid: diacylglycerol acyltransferase (18:1(9Z)) | 1,2-Diacyl-sn-glycerol (1-(11Z)-octadecenoyl,2-(9Z)-octadecenoyl, 18:1(11Z)/18:1(9Z)) + 1-(11Z)-octadecenoyl,2-(9Z)-octadecenoyl-sn-glycerol 3-phosphate => 1-octadec-11-enoyl-sn-glycerol 3-phosphate + Triacylglycerol (18:1(11Z)/18:1(9Z)/18:1(9Z)) | cytosol | - | - | -
Phospholipid: diacylglycerol acyltransferase (18:1(9Z)) | 1,2-Diacyl-sn-glycerol (1-(11Z)-octadecenoyl,2-(9Z)-octadecenoyl, 18:1(11Z)/18:1(9Z)) + 1,2-di-(9Z)-octadecenoyl-sn-glycerol 3-phosphate => 1-octadec-9-enoyl-sn-glycerol 3-phosphate + Triacylglycerol (18:1(11Z)/18:1(9Z)/18:1(9Z)) | cytosol | - | - | -
Phospholipid: diacylglycerol acyltransferase (18:1(9Z)) | 1,2-Diacyl-sn-glycerol (1,2-di-(9Z)-octadecenoyl, 18:1(9Z)/18:1(9Z)) + 1-(11Z)-octadecenoyl,2-(9Z)-octadecenoyl-sn-glycerol 3-phosphate => 1-octadec-11-enoyl-sn-glycerol 3-phosphate + Triacylglycerol (18:1(9Z)/18:1(9Z)/18:1(9Z)) | cytosol | - | - | -
Glycerol-3-phosphate: acyl-coa acyltransferase (18:0) | Glycerol 3-phosphate + Octadecanoyl-coa => 1-octadecanoyl-sn-glycerol 3-phosphate + CoA | cytosol | - | - | -
Phospholipid: diacylglycerol acyltransferase (18:1(9Z)) | 1,2-Diacyl-sn-glycerol (1,2-di-(9Z)-octadecenoyl, 18:1(9Z)/18:1(9Z)) + 1,2-di-(9Z)-octadecenoyl-sn-glycerol 3-phosphate => 1-octadec-9-enoyl-sn-glycerol 3-phosphate + Triacylglycerol (18:1(9Z)/18:1(9Z)/18:1(9Z)) | cytosol | - | - | -
Phospholipid: diacylglycerol acyltransferase (16:0) | 1,2-Diacyl-sn-glycerol (1,2-di-(9Z)-octadecenoyl, 18:1(9Z)/18:1(9Z)) + 1-(11Z)-octadecenoyl,2-hexadecanoyl-sn-glycerol 3-phosphate => 1-octadec-11-enoyl-sn-glycerol 3-phosphate + Triacylglycerol (18:1(9Z)/18:1(9Z)/16:0) | cytosol | - | - | -
Phospholipid: diacylglycerol acyltransferase (16:0) | 1,2-Diacyl-sn-glycerol (1,2-di-(9Z)-octadecenoyl, 18:1(9Z)/18:1(9Z)) + 1-(9Z)-octadecenoyl,2-hexadecanoyl-sn-glycerol 3-phosphate => 1-octadec-9-enoyl-sn-glycerol 3-phosphate + Triacylglycerol (18:1(9Z)/18:1(9Z)/16:0) | cytosol | - | - | -
Phospholipid: diacylglycerol acyltransferase (18:1(9Z)) | 1,2-Diacyl-sn-glycerol (1,2-di-(9Z)-octadecenoyl, 18:1(9Z)/18:1(9Z)) + 1-hexadecanoyl,2-(9Z)-octadecenoyl-sn-glycerol 3-phosphate => 1-hexadecanoyl-sn-glycerol 3-phosphate + Triacylglycerol (18:1(9Z)/18:1(9Z)/18:1(9Z)) | cytosol | - | - | -
Phospholipid: diacylglycerol acyltransferase (16:0) | 1,2-Diacyl-sn-glycerol (1-hexadecanoyl,2-(11Z)-octadecenoyl, 16:0/18:1(11Z)) + 1-(9Z)-octadecenoyl,2-hexadecanoyl-sn-glycerol 3-phosphate => 1-octadec-9-enoyl-sn-glycerol 3-phosphate + Triacylglycerol (16:0/18:1(11Z)/16:0) | cytosol | - | - | -
Triacylglycerol acylhydrolase (16:0/18:1(11Z)/16:0) | H2O + Triacylglycerol (16:0/18:1(11Z)/16:0) => 1,2-Diacyl-sn-glycerol (1-hexadecanoyl,2-(11Z)-octadecenoyl, 16:0/18:1(11Z)) + H+ + Hexadecanoate (n-C16:0) | cytosol | - | - | -
Acyl-CoA: diacylglycerol acyltransferase (16:0) | 1,2-Diacyl-sn-glycerol (1-hexadecanoyl,2-(11Z)-octadecenoyl, 16:0/18:1(11Z)) + Palmitoyl-CoA (n-C16:0CoA) => CoA + Triacylglycerol (16:0/18:1(11Z)/16:0) | cytosol | - | - | -
Acyl-CoA: diacylglycerol acyltransferase (18:3(5Z,9Z,12Z)) | 1,2-Diacyl-sn-glycerol (1-hexadecanoyl,2-(11Z)-octadecenoyl, 16:0/18:1(11Z)) + Pinolenyl-coa => CoA + Triacylglycerol (16:0/18:1(11Z)/18:3(5Z,9Z,12Z)) | cytosol | - | - | -
Triacylglycerol acylhydrolase (16:0/18:1(11Z)/18:3(5Z,9Z,12Z)) | H2O + Triacylglycerol (16:0/18:1(11Z)/18:3(5Z,9Z,12Z)) => 1,2-Diacyl-sn-glycerol (1-hexadecanoyl,2-(11Z)-octadecenoyl, 16:0/18:1(11Z)) + H+ + Pinolenic acid (18:3(5Z,9Z,12Z)) | cytosol | - | - | -
1,2-diacyl-sn-glycerol acylhydrolase (16:0/18:1(11Z)) | 1,2-Diacyl-sn-glycerol (1-hexadecanoyl,2-(11Z)-octadecenoyl, 16:0/18:1(11Z)) + H2O => H+ + 1-monoacylglycerol (16:0) + Octadecenoate (n-C18:1) | cytosol | - | - | -
1-acylglycerol acylhydrolase (16:0) | H2O + 1-monoacylglycerol (16:0) => Glycerol + H+ + Hexadecanoate (n-C16:0) | cytosol | - | - | -
Diacylglycerol kinase (16:0/18:1(11Z)) | 1,2-Diacyl-sn-glycerol (1-hexadecanoyl,2-(11Z)-octadecenoyl, 16:0/18:1(11Z)) + ATP => ADP + H+ + 1-hexadecanoyl,2-(11Z)-octadecenoyl-sn-glycerol 3-phosphate | cytosol | - | - | -
Phosphatidate phosphatase (16:0/18:1(11Z)) | H2O + 1-hexadecanoyl,2-(11Z)-octadecenoyl-sn-glycerol 3-phosphate => 1,2-Diacyl-sn-glycerol (1-hexadecanoyl,2-(11Z)-octadecenoyl, 16:0/18:1(11Z)) + Phosphate | cytosol | - | - | -
Phospholipid: diacylglycerol acyltransferase (16:0) | 1,2-Diacyl-sn-glycerol (1-hexadecanoyl,2-(11Z)-octadecenoyl, 16:0/18:1(11Z)) + 1-(11Z)-octadecenoyl,2-hexadecanoyl-sn-glycerol 3-phosphate => 1-octadec-11-enoyl-sn-glycerol 3-phosphate + Triacylglycerol (16:0/18:1(11Z)/16:0) | cytosol | - | - | -
Phospholipid: diacylglycerol acyltransferase (18:1(9Z)) | 1,2-Diacyl-sn-glycerol (1-hexadecanoyl,2-(11Z)-octadecenoyl, 16:0/18:1(11Z)) + 1-hexadecanoyl,2-(9Z)-octadecenoyl-sn-glycerol 3-phosphate => 1-hexadecanoyl-sn-glycerol 3-phosphate + Triacylglycerol (16:0/18:1(11Z)/18:1(9Z)) | cytosol | - | - | -
Phospholipid: diacylglycerol acyltransferase (16:0) | 1,2-Diacyl-sn-glycerol (1-hexadecanoyl,2-(9Z)-octadecenoyl, 16:0/18:1(9Z)) + 1-(9Z)-octadecenoyl,2-hexadecanoyl-sn-glycerol 3-phosphate => 1-octadec-9-enoyl-sn-glycerol 3-phosphate + Triacylglycerol (16:0/18:1(9Z)/16:0) | cytosol | - | - | -
Triacylglycerol acylhydrolase (16:0/18:1(9Z)/16:0) | H2O + Triacylglycerol (16:0/18:1(9Z)/16:0) => 1,2-Diacyl-sn-glycerol (1-hexadecanoyl,2-(9Z)-octadecenoyl, 16:0/18:1(9Z)) + H+ + Hexadecanoate (n-C16:0) | cytosol | - | - | -
Acyl-CoA: diacylglycerol acyltransferase (16:0) | 1,2-Diacyl-sn-glycerol (1-hexadecanoyl,2-(9Z)-octadecenoyl, 16:0/18:1(9Z)) + Palmitoyl-CoA (n-C16:0CoA) => CoA + Triacylglycerol (16:0/18:1(9Z)/16:0) | cytosol | - | - | -
Acyl-CoA: diacylglycerol acyltransferase (18:1(9Z)) | 1,2-Diacyl-sn-glycerol (1-hexadecanoyl,2-(9Z)-octadecenoyl, 16:0/18:1(9Z)) + (9Z)-octadecenoyl-coa => CoA + Triacylglycerol (16:0/18:1(9Z)/18:1(9Z)) | cytosol | - | - | -
Acyl-CoA: diacylglycerol acyltransferase (18:3(5Z,9Z,12Z)) | 1,2-Diacyl-sn-glycerol (1-hexadecanoyl,2-(9Z)-octadecenoyl, 16:0/18:1(9Z)) + Pinolenyl-coa => CoA + Triacylglycerol (16:0/18:1(9Z)/18:3(5Z,9Z,12Z)) | cytosol | - | - | -
Triacylglycerol acylhydrolase (16:0/18:1(9Z)/18:3(5Z,9Z,12Z)) | H2O + Triacylglycerol (16:0/18:1(9Z)/18:3(5Z,9Z,12Z)) => 1,2-Diacyl-sn-glycerol (1-hexadecanoyl,2-(9Z)-octadecenoyl, 16:0/18:1(9Z)) + H+ + Pinolenic acid (18:3(5Z,9Z,12Z)) | cytosol | - | - | -
1,2-diacyl-sn-glycerol acylhydrolase (16:0/18:1(9Z)) | 1,2-Diacyl-sn-glycerol (1-hexadecanoyl,2-(9Z)-octadecenoyl, 16:0/18:1(9Z)) + H2O => H+ + 1-monoacylglycerol (16:0) + Octadecenoate (18:1(9Z)) | cytosol | - | - | -
Phospholipid: diacylglycerol acyltransferase (18:1(11Z)) | 1,2-Diacyl-sn-glycerol (1-hexadecanoyl,2-(9Z)-octadecenoyl, 16:0/18:1(9Z)) + 1-(11Z)-octadecenoyl,2-(11Z)-octadecenoyl-sn-glycerol 3-phosphate => 1-octadec-11-enoyl-sn-glycerol 3-phosphate + Triacylglycerol (16:0/18:1(9Z)/18:1(11Z)) | cytosol | - | - | -
Phospholipid: diacylglycerol acyltransferase (18:1(9Z)) | 1,2-Diacyl-sn-glycerol (1-hexadecanoyl,2-(9Z)-octadecenoyl, 16:0/18:1(9Z)) + 1-hexadecanoyl,2-(9Z)-octadecenoyl-sn-glycerol 3-phosphate => 1-hexadecanoyl-sn-glycerol 3-phosphate + Triacylglycerol (16:0/18:1(9Z)/18:1(9Z)) | cytosol | - | - | -
Glycerol-3-phosphate: acyl-coa acyltransferase (18:1(9Z)) | Glycerol 3-phosphate + (9Z)-octadecenoyl-coa => 1-octadec-9-enoyl-sn-glycerol 3-phosphate + CoA | cytosol | - | - | -
Glycerol-3-phosphate acyltransferase (C16:0) | Glycerol 3-phosphate + Palmitoyl-ACP (n-C16:0ACP) => 1-hexadecanoyl-sn-glycerol 3-phosphate + Acyl carrier protein | chloroplast | 2.3.1.15 | - | -
1-hexadecanoyl-sn-glycerol 3-phosphate O-acyltransferase (n-C16:0) (ACP substrate) | 1-hexadecanoyl-sn-glycerol 3-phosphate + Palmitoyl-ACP (n-C16:0ACP) => Acyl carrier protein + 1,2-dihexadecanoyl-sn-glycerol 3-phosphate | chloroplast | 2.3.1.51 | - | -
Phosphatidate phosphatase (n-C16:0) | H2O + 1,2-dihexadecanoyl-sn-glycerol 3-phosphate => 1,2-Diacyl-sn-glycerol (dihexadecanoyl, n-C16:0) + Phosphate | chloroplast | 3.1.3.4 | - | -
Diacylglycerol kinase (n-C16:0) | 1,2-Diacyl-sn-glycerol (dihexadecanoyl, n-C16:0) + ATP => ADP + H+ + 1,2-dihexadecanoyl-sn-glycerol 3-phosphate | chloroplast | 2.7.1.107 | - | -
Sulfolipid synthase (16:0/16:0) | 1,2-Diacyl-sn-glycerol (dihexadecanoyl, n-C16:0) + UDP-6-sulfoquinovose => H+ + Sulfoquinovosyldiacylglycerol (n-C16 0) + UDP | chloroplast | - | - | -
Omega-3 desaturase (18:3(9Z,12Z,15Z)/16:0) (MGDG) | Oxidized ferredoxin + Monogalactosyldiacylglycerol (1-(9Z,12Z)-octadecadienoyl,2-hexadecanoyl, 18:2(9Z,12Z)/16:0) + 4 NADPH + O2 => Reduced ferredoxin + 2 H2O + Monogalactosyldiacylglycerol (1-(9Z,12Z,15Z)-octadecatrienoyl,2-hexadecanoyl, 18:3(9Z,12Z,15Z)/16:0) + 4 NADP+ | chloroplast | - | - | -
Omega-6 desaturase (18:1(9Z)/16:2(7Z,10Z)) (MGDG) | Oxidized ferredoxin + Monogalactosyldiacylglycerol (1-(9Z)-octadecenoyl,2-(7Z)-hexadecenoyl, 18:1(9Z)/16:1(7Z)) + 4 NADPH + O2 => Reduced ferredoxin + 2 H2O + Monogalactosyldiacylglycerol (1-(9Z)-octadecenoyl,2-(7Z,10Z)-hexadecadienoyl, 18:1(9Z)/16:2(7Z,10Z)) + 4 NADP+ | chloroplast | - | - | -
Omega-3 desaturase (18:1(9Z)/16:3(7Z,10Z,13Z)) (MGDG) | Oxidized ferredoxin + Monogalactosyldiacylglycerol (1-(9Z)-octadecenoyl,2-(7Z,10Z)-hexadecadienoyl, 18:1(9Z)/16:2(7Z,10Z)) + 4 NADPH + O2 => Reduced ferredoxin + 2 H2O + Monogalactosyldiacylglycerol (1-(9Z)-octadecenoyl,2-(7Z,10Z,13Z)-hexadecatrienoyl, 18:1(9Z)/16:3(7Z,10Z,13Z)) + 4 NADP+ | chloroplast | - | - | -
Monogalatcosyldiacylglycerol 16-carbon delta4-desaturase (18:1(9Z)/16:4(4Z,7Z,10Z,13Z)) | Oxidized ferredoxin + Monogalactosyldiacylglycerol (1-(9Z)-octadecenoyl,2-(7Z,10Z,13Z)-hexadecatrienoyl, 18:1(9Z)/16:3(7Z,10Z,13Z)) + 4 NADPH + O2 => Reduced ferredoxin + 2 H2O + Monogalactosyldiacylglycerol (1-(9Z)-octadecenoyl,2-(4Z,7Z,10Z,13Z)-hexadecatetraenoyl, 18:1(9Z)/16:4(4Z,7Z,10Z,13Z)) + 4 NADP+ | chloroplast | - | - | -
Omega-6 desaturase (18:2(9Z,12Z)/16:4(4Z,7Z,10Z,13Z)) | Oxidized ferredoxin + Monogalactosyldiacylglycerol (1-(9Z)-octadecenoyl,2-(4Z,7Z,10Z,13Z)-hexadecatetraenoyl, 18:1(9Z)/16:4(4Z,7Z,10Z,13Z)) + 4 NADPH + O2 => Reduced ferredoxin + 2 H2O + Monogalactosyldiacylglycerol (1-(9Z,12Z)-octadecadienoyl,2-(4Z,7Z,10Z,13Z)-hexadecatetraenoyl, 18:2(9Z,12Z)/16:4(4Z,7Z,10Z,13Z)) + 4 NADP+ | chloroplast | - | - | -
Omega-6 desaturase (18:2(9Z,12Z)/16:3(7Z,10Z,13Z)) (MGDG) | Oxidized ferredoxin + Monogalactosyldiacylglycerol (1-(9Z)-octadecenoyl,2-(7Z,10Z,13Z)-hexadecatrienoyl, 18:1(9Z)/16:3(7Z,10Z,13Z)) + 4 NADPH + O2 => Reduced ferredoxin + 2 H2O + Monogalactosyldiacylglycerol (1-(9Z,12Z)-octadecadienoyl,2-(7Z,10Z,13Z)-hexadecatrienoyl, 18:2(9Z,12Z)/16:3(7Z,10Z,13Z)) + 4 NADP+ | chloroplast | - | - | -
Omega-6 desaturase (18:2(9Z,12Z)/16:2(7Z,10Z)) (MGDG) | Oxidized ferredoxin + Monogalactosyldiacylglycerol (1-(9Z)-octadecenoyl,2-(7Z,10Z)-hexadecadienoyl, 18:1(9Z)/16:2(7Z,10Z)) + 4 NADPH + O2 => Reduced ferredoxin + 2 H2O + Monogalactosyldiacylglycerol (1-(9Z,12Z)-octadecadienoyl,2-(7Z,10Z)-hexadecadienoyl, 18:2(9Z,12Z)/16:2(7Z,10Z)) + 4 NADP+ | chloroplast | - | - | -
Oleate desaturase (18:1(11Z)/18:2(9Z,12Z)) (PE) | 2 NADH + O2 + Phosphatidylethanolamine (18:1(11Z)/18:1(9Z)) => 2 H2O + 2 NAD+ + Phosphatidylethanolamine (18:1(11Z)/18:2(9Z,12Z)) | cytosol | - | - | -
Delta5 desaturase (18:1(11Z)/18:3(5Z,9Z,12Z)) (PE) | 2 NADH + O2 + Phosphatidylethanolamine (18:1(11Z)/18:2(9Z,12Z)) => 2 H2O + 2 NAD+ + Phosphatidylethanolamine (18:1(11Z)/18:3(5Z,9Z,12Z)) | cytosol | - | - | -
Linoleate desaturase (18:1(11Z)/18:4(5Z,9Z,12Z,15Z)) (PE) | 2 NADH + O2 + Phosphatidylethanolamine (18:1(11Z)/18:3(5Z,9Z,12Z)) => 2 H2O + 2 NAD+ + Phosphatidylethanolamine (18:1(11Z)/18:4(5Z,9Z,12Z,15Z)) | cytosol | - | - | -
Sulfolipid 2'-O-acyltransferase (2'-18:4(5,9,12,15)/18:1(9Z)/16:0) | Coniferonyl-coa + Sulfoquinovosyldiacylglycerol (1-(9Z)-octadecenoyl,2-hexadecanoyl, 18:1(9Z)/16:0) => 2'-O-all-cis-5,9,12,15-octadecatetraenoyl-sulfoquinovosyldiacylglycerol (2'-18:4(5,9,12,15)/18:1(9Z)/16:0) + CoA | cytosol | - | - | -
Oleate desaturase (2'-18:4(5Z,9Z,12Z,15Z)/18:2(9Z,12Z)/16:0) | 2'-O-all-cis-5,9,12,15-octadecatetraenoyl-sulfoquinovosyldiacylglycerol (2'-18:4(5,9,12,15)/18:1(9Z)/16:0) + 2 NADH + O2 => 2'-O-all-cis-5,9,12,15-octadecatetraenoyl-sulfoquinovosyldiacylglycerol (2'-18:4(5,9,12,15)/18:2(9Z,12Z)/16:0) + 2 H2O + 2 NAD+ | cytosol | - | - | -
Linoleate desaturase (2'-18:4(5Z,9Z,12Z,15Z)/18:3(9Z,12Z,15Z)/16:0) | 2'-O-all-cis-5,9,12,15-octadecatetraenoyl-sulfoquinovosyldiacylglycerol (2'-18:4(5,9,12,15)/18:2(9Z,12Z)/16:0) + 2 NADH + O2 => 2'-O-all-cis-5,9,12,15-octadecatetraenoyl-sulfoquinovosyldiacylglycerol (2'-18:4(5,9,12,15)/18:3(9Z,12Z,15Z)/16:0) + 2 H2O + 2 NAD+ | cytosol | - | - | -
Sulfolipid 2'-O-acyltransferase (2'-18:3(5,9,12)/18:1(9Z)/16:0) | Pinolenyl-coa + Sulfoquinovosyldiacylglycerol (1-(9Z)-octadecenoyl,2-hexadecanoyl, 18:1(9Z)/16:0) => 2'-O-all-cis-5,9,12-octadecatrienoyl-sulfoquinovosyldiacylglycerol (2'-18:3(5,9,12)/18:1(9Z)/16:0) + CoA | cytosol | - | - | -
Oleate desaturase (2'-18:3(5Z,9Z,12Z)/18:2(9Z,12Z)/16:0) | 2'-O-all-cis-5,9,12-octadecatrienoyl-sulfoquinovosyldiacylglycerol (2'-18:3(5,9,12)/18:1(9Z)/16:0) + 2 NADH + O2 => 2'-O-all-cis-5,9,12-octadecatrienoyl-sulfoquinovosyldiacylglycerol (2'-18:3(5,9,12)/18:2(9Z,12Z)/16:0) + 2 H2O + 2 NAD+ | cytosol | - | - | -
Linoleate desaturase (2'-18:3(5Z,9Z,12Z)/18:3(9Z,12Z,15Z)/16:0) | 2'-O-all-cis-5,9,12-octadecatrienoyl-sulfoquinovosyldiacylglycerol (2'-18:3(5,9,12)/18:2(9Z,12Z)/16:0) + 2 NADH + O2 => 2'-O-all-cis-5,9,12-octadecatrienoyl-sulfoquinovosyldiacylglycerol (2'-18:3(5,9,12)/18:3(9Z,12Z,15Z)/16:0) + 2 H2O + 2 NAD+ | cytosol | - | - | -
Omega-3 desaturase (18:3(9Z,12Z,15Z)/16:0) (SQDG) | Oxidized ferredoxin + 4 NADPH + O2 + Sulfoquinovosyldiacylglycerol (1-(9Z,12Z)-octadecadienoyl,2-hexadecanoyl, 18:2(9Z,12Z)/16:0) => Reduced ferredoxin + 2 H2O + 4 NADP+ + Sulfoquinovosyldiacylglycerol (1-(9Z,12Z,15Z)-octadecatrienoyl,2-hexadecanoyl, 18:3(9Z,12Z,15Z)/16:0) | chloroplast | - | - | -
UDP-sulfoquinovose synthase | Sulfite + UDPglucose => H2O + UDP-6-sulfoquinovose | chloroplast | 3.13.1.1 | - | -
DHPH | ADP + 1,2-dihexadecanoyl-sn-glycerol 3-phosphate <=> ATP + 1,2-Diacyl-sn-glycerol dihexadecanoyl | cytosol | - | - | -
DTPH_2 | ADP + 1,2-ditetradecanoyl-sn-glycerol 3-phosphate <=> ATP + 1,2-Diacyl-sn-glycerol ditetradecanoyl | cytosol | - | - | -
DOPH | ADP + 1,2-dioctadecanoyl-sn-glycerol 3-phosphate <=> ATP + 1,2-Diacyl-sn-glycerol dioctadecanoyl | cytosol | - | - | -
Glycerol 3 phosphate dehydrogenase  NAD   mitochondrial | Dihydroxyacetone phosphate + H+ + NADH <=> Glycerol 3-phosphate + NAD+ | mitochondrion | 1.1.1.8, 1.1.1.94 | - | -
Glycerol 3 phosphate dehydrogenase  FAD   mitochondrial | FAD + Glycerol 3-phosphate => Dihydroxyacetone phosphate + FADH2 | mitochondrion | 1.1.5.3, 1.1.99.5 | - | -
Diacylglycerol kinase (18:0/18:1(9Z)), chloroplast | 1,2-Diacyl-sn-glycerol (1-octadecanoyl,2-(9Z)-octadecenoyl, 18:0/18:1(9Z)) + ATP => ADP + H+ + 1-octadecanoyl,2-(9Z)-octadecenoyl-sn-glycerol 3-phosphate | chloroplast | - | - | -
Phosphatidate phosphatase (18:0/18:1(9Z)), chloroplast | H2O + 1-octadecanoyl,2-(9Z)-octadecenoyl-sn-glycerol 3-phosphate => 1,2-Diacyl-sn-glycerol (1-octadecanoyl,2-(9Z)-octadecenoyl, 18:0/18:1(9Z)) + Phosphate | chloroplast | - | - | -
Diacylglycerol kinase (18:1(9Z)/18:1(11Z)), chloroplast | 1,2-Diacyl-sn-glycerol (1-(9Z)-octadecenoyl,2-(11Z)-octadecenoyl, 18:1(9Z)/18:1(11Z)) + ATP => ADP + H+ + 1-(9Z)-octadecenoyl,2-(11Z)-octadecenoyl-sn-glycerol 3-phosphate | chloroplast | - | - | -
Phosphatidate phosphatase (18:1(9Z)/18:1(11Z)), chloroplast | H2O + 1-(9Z)-octadecenoyl,2-(11Z)-octadecenoyl-sn-glycerol 3-phosphate => 1,2-Diacyl-sn-glycerol (1-(9Z)-octadecenoyl,2-(11Z)-octadecenoyl, 18:1(9Z)/18:1(11Z)) + Phosphate | chloroplast | - | - | -
Diacylglycerol kinase (18:1(9Z)/18:1(9Z)), chloroplast | 1,2-Diacyl-sn-glycerol (1,2-di-(9Z)-octadecenoyl, 18:1(9Z)/18:1(9Z)) + ATP => ADP + H+ + 1,2-di-(9Z)-octadecenoyl-sn-glycerol 3-phosphate | chloroplast | - | - | -
Phosphatidate phosphatase (18:1(9Z)/18:1(9Z)), chloroplast | H2O + 1,2-di-(9Z)-octadecenoyl-sn-glycerol 3-phosphate => 1,2-Diacyl-sn-glycerol (1,2-di-(9Z)-octadecenoyl, 18:1(9Z)/18:1(9Z)) + Phosphate | chloroplast | - | - | -
Digalactosyl-diacylglycerol galactohydrolase (18:1(9Z)/16:1(9Z)) | Digalactosyldiacylglycerol (1-(9Z)-octadecenoyl,2-(9Z)-hexadecenoyl, 18:1(9Z)/16:1(9Z)) + H2O => D-Galactose + Monogalactosyldiacylglycerol (1-(9Z)-octadecenoyl,2-(9Z)-hexadecenoyl, 18:1(9Z)/16:1(9Z)) | chloroplast | - | - | -
Digalactosyldiacylglycerol synthase (18:1(9Z)/16:1(9Z)) | Monogalactosyldiacylglycerol (1-(9Z)-octadecenoyl,2-(9Z)-hexadecenoyl, 18:1(9Z)/16:1(9Z)) + UDPgalactose => Digalactosyldiacylglycerol (1-(9Z)-octadecenoyl,2-(9Z)-hexadecenoyl, 18:1(9Z)/16:1(9Z)) + H+ + UDP | chloroplast | - | - | -
Phosphatidate phosphatase (16:0/18:1(9Z)), chloroplast | H2O + 1-hexadecanoyl,2-(9Z)-octadecenoyl-sn-glycerol 3-phosphate => 1,2-Diacyl-sn-glycerol (1-hexadecanoyl,2-(9Z)-octadecenoyl, 16:0/18:1(9Z)) + Phosphate | chloroplast | - | - | -
Diacylglycerol kinase (16:0/18:1(9Z)), chloroplast | 1,2-Diacyl-sn-glycerol (1-hexadecanoyl,2-(9Z)-octadecenoyl, 16:0/18:1(9Z)) + ATP => ADP + H+ + 1-hexadecanoyl,2-(9Z)-octadecenoyl-sn-glycerol 3-phosphate | chloroplast | - | - | -
Phosphatidate phosphatase (18:1(11Z)/18:1(9Z)), chloroplast | H2O + 1-(11Z)-octadecenoyl,2-(9Z)-octadecenoyl-sn-glycerol 3-phosphate => 1,2-Diacyl-sn-glycerol (1-(11Z)-octadecenoyl,2-(9Z)-octadecenoyl, 18:1(11Z)/18:1(9Z)) + Phosphate | chloroplast | - | - | -
Diacylglycerol kinase (18:1(11Z)/18:1(9Z)), chloroplast | 1,2-Diacyl-sn-glycerol (1-(11Z)-octadecenoyl,2-(9Z)-octadecenoyl, 18:1(11Z)/18:1(9Z)) + ATP => ADP + H+ + 1-(11Z)-octadecenoyl,2-(9Z)-octadecenoyl-sn-glycerol 3-phosphate | chloroplast | - | - | -
Diacylglycerol kinase (18:1(9Z)/16:1(9Z)) | 1,2-Diacyl-sn-glycerol (1-(9Z)-octadecenoyl,2-(9Z)-hexadecenoyl, 18:1(9Z)/16:1(9Z)) + ATP => ADP + H+ + 1-(9Z)-octadecenoyl,2-(9Z)-hexadecenoyl-sn-glycerol 3-phosphate | chloroplast | - | - | -
Phosphatidate phosphatase (18:1(9Z)/16:1(9Z)) | H2O + 1-(9Z)-octadecenoyl,2-(9Z)-hexadecenoyl-sn-glycerol 3-phosphate => 1,2-Diacyl-sn-glycerol (1-(9Z)-octadecenoyl,2-(9Z)-hexadecenoyl, 18:1(9Z)/16:1(9Z)) + Phosphate | chloroplast | - | - | -
Monogalactosyldiacylglycerol synthase (18:1(9Z)/16:1(9Z)) | 1,2-Diacyl-sn-glycerol (1-(9Z)-octadecenoyl,2-(9Z)-hexadecenoyl, 18:1(9Z)/16:1(9Z)) + UDPgalactose => H+ + Monogalactosyldiacylglycerol (1-(9Z)-octadecenoyl,2-(9Z)-hexadecenoyl, 18:1(9Z)/16:1(9Z)) + UDP | chloroplast | - | - | -

Subsystem: Glycerolipid metabolism